Cardiolipin Biosynthesis CL(14:0/16:0/18:1(9Z)/20:3(11Z,14Z,17Z)) (SMP0199781, PW201474)

Organism: Homo sapiens
Category: Metabolic

Reactions among these elements
1. Dihydroxyacetone phosphate + NADH => Glycerol 3-phosphate + NAD; catalysed by Glycerol-3-phosphate dehydrogenase [NAD(+)], cytoplasmic (GPD1)
2. CDP-DG(14:0/16:0) + Glycerol 3-phosphate => PGP(14:0/16:0) + Cytidine monophosphate; catalysed by CDP-diacylglycerol--glycerol-3-phosphate 3-phosphatidyltransferase, mitochondrial
3. Tetradecanoyl-CoA  + Glycerol 3-phosphate => Coenzyme A + LysoPA(14:0/0:0); catalysed by Glycerol-3-phosphate acyltransferase (GPAM), glycerol-3-phosphate acyltransferase

Proteins
Glycerol-3-phosphate dehydrogenase [NAD(+)], cytoplasmic (GPD1, P21695); 1-Acyl-sn-glycerol-3-phosphate acyltransferase epsilon (AGPAT5, Q9NUQ2); Phosphatidate cytidylyltransferase 2 (CDS2, O95674); CDP-diacylglycerol--glycerol-3-phosphate 3-phosphatidyltransferase, mitochondrial (PGS1, Q32NB8); Phosphatidylglycerophosphatase and protein-tyrosine phosphatase 1 (PTPMT1, Q8WUK0); Cardiolipin synthase (CRLS1, Q9UJA2); Glycerol-3-phosphate acyltransferase

Genes in the diagram
GPAM

Metabolites
CDP-DG(14:0/16:0); Coenzyme A; Cytidine monophosphate; Cytidine triphosphate; Dihydroxyacetone phosphate; Glycerol 3-phosphate; Hydrogen Ion; LysoPA(14:0/0:0); NAD; NADH; PA(14:0/16:0); PG(16:0/16:0); PGP(14:0/16:0); Phosphate; Pyrophosphate; Tetradecanoyl-CoA ; Water

Description
Cardiolipin (CL) is an important component of the inner mitochondrial membrane where it constitutes about 20% of the total lipid composition. It is essential for the optimal function of numerous enzymes that are involved in mitochondrial energy metabolism (Wikipedia). Cardiolipin biosynthesis occurs mainly in the mitochondria, but there also exists an alternative synthesis route for CDP-diacylglycerol that takes place in the endoplasmic reticulum. This second route may supplement this pathway. All membrane-localized enzymes are coloured dark green in the image. First, dihydroxyacetone phosphate (or glycerone phosphate) from glycolysis is used by the cytosolic enzyme glycerol-3-phosphate dehydrogenase [NAD(+)] to synthesize sn-glycerol 3-phosphate. Second, the mitochondrial outer membrane enzyme glycerol-3-phosphate acyltransferase esterifies an acyl-group to the sn-1 position of sn-glycerol 3-phosphate to form 1-acyl-sn-glycerol 3-phosphate (lysophosphatidic acid or LPA). Third, the enzyme 1-acyl-sn-glycerol-3-phosphate acyltransferase converts LPA into phosphatidic acid (PA or 1,2-diacyl-sn-glycerol 3-phosphate) by esterifying an acyl-group to the sn-2 position of the glycerol backbone. PA is then transferred to the inner mitochondrial membrane to continue cardiolipin synthesis. Fourth, magnesium-dependent phosphatidate cytidylyltransferase catalyzes the conversion of PA into CDP-diacylglycerol. Fifth, CDP-diacylglycerol--glycerol-3-phosphate 3-phosphatidyltransferase synthesizes phosphatidylglycerophosphate (PGP). Sixth, phosphatidylglycerophosphatase and protein-tyrosine phosphatase dephosphorylates PGP to form phosphatidylglycerol (PG). Last, cardiolipin synthase catalyzes the synthesis of cardiolipin by transferring a phosphatidyl group from a second CDP-diacylglycerol to PG. It requires a divalent metal cation cofactor.

References
PMID 16678169, PMID 21173190, PMID 22409430, PMID 18238778, PMID 16460752, PMID 24549054, PMID 7772607, PMID 14702039, PMID 17974005